One subsystem of Path2Models BMID000000142061, a genome-scale metabolic model of Helicobacter pylori (strain Gambia94/24): 13 reactions and 11 genes.
The model assigns no subsystems; reactions are grouped by the KEGG pathway of their KEGG reaction, so a group may be only a fragment of its pathway. Arrows are two-way because the pipeline did not curate directions.

- ATP + L-aspartate(1-) <-> 4-phosphonato-L-aspartic acid(2-) + ADP in the intracellular. ATP:L-aspartate 4-phosphotransferase (EC 2.7.2.4), encoded by HPGAM_06345.
- H(+) + 4-phosphonato-L-aspartic acid(2-) + NADPH <-> L-aspartate 4-semialdehyde + NADP(+) + phosphate in the intracellular. L-Aspartate-4-semialdehyde:NADP+ oxidoreductase (phosphorylating) (EC 1.2.1.11), encoded by HPGAM_06160.
- H(+) + NADH(2-) + L-aspartate 4-semialdehyde <-> L-homoserine zwitterion + NAD(+) in the intracellular. L-Homoserine:NAD+ oxidoreductase (EC 1.1.1.3), encoded by HPGAM_04240.
- H(+) + L-aspartate 4-semialdehyde + NADPH <-> L-homoserine zwitterion + NADP(+) in the intracellular. L-homoserine:NADP+ oxidoreductase (EC 1.1.1.3), encoded by HPGAM_04240.
- H(+) + NADPH + (S)-2,3-dihydrodipicolinate <-> (S)-2,3,4,5-tetrahydrodipicolinate(2-) + NADP(+) in the intracellular. 2,3,4,5-Tetrahydrodipicolinate:NADP+ oxidoreductase (EC 1.3.1.26), encoded by HPGAM_02600.
- H(+) + NADH(2-) + (S)-2,3-dihydrodipicolinate <-> (S)-2,3,4,5-tetrahydrodipicolinate(2-) + NAD(+) in the intracellular. 2,3,4,5-Tetrahydrodipicolinate:NAD+ oxidoreductase (EC 1.3.1.26), encoded by HPGAM_02600.
- H2O + (S)-2,3,4,5-tetrahydrodipicolinate(2-) + succinyl-CoA(5-) <-> CoA + L-2-succinylamino-6-oxoheptanedioate(3-) in the intracellular. Succinyl-CoA:2,3,4,5-tetrahydropyridine-2,6-dicarboxylate N-succinyltransferase (EC 2.3.1.117), encoded by HPGAM_03225.
- pyruvate + L-aspartate 4-semialdehyde <-> H(+) + H2O + (4S)-4-hydroxy-2,3,4,5-tetrahydro-(2S)-dipicolinate in the intracellular. L-aspartate-4-semialdehyde hydro-lyase [adding pyruvate and cyclizing; (2S,4S)-4-hydroxy-2,3,4,5-tetrahydrodipicolinate-forming] (EC 4.3.3.-, 4.3.3.7), encoded by HPGAM_02330.
- H(+) + UDP-N-acetylmuramoyl-L-alanyl-D-glutamyl-6-carboxy-L-lysyl-D-alanyl-D-alanine + ADP + phosphate <-> UDP-N-acetylmuramoyl-L-alanyl-D-gamma-glutamyl-meso-2,6-diaminoheptanedioate(4-) + ATP + D-alanyl-D-alanine in the intracellular. UDP-N-acetylmuramoyl-L-alanyl-D-glutamyl-meso-2,6-diaminoheptanedioate:D-alanyl-D-alanine ligase(ADP-forming) (EC 6.3.2.10, 6.3.2.15), encoded by HPGAM_03825.
- H(+) + UDP-N-acetylmuramoyl-L-alanyl-D-gamma-glutamyl-meso-2,6-diaminoheptanedioate(4-) + ADP + phosphate <-> ATP + meso-2,6-diaminopimelic acid dizwitterion + UDP-N-acetylmuramoyl-L-alanyl-D-glutamate(4-) in the intracellular. UDP-N-acetylmuramoyl-L-alanyl-D-glutamate:(L)-meso-2,6-diaminoheptanedioate gamma-ligase (ADP-forming) (EC 6.3.2.13), encoded by HPGAM_07860.
- (2S,6S)-2,6-diaminopimelic acid dizwitterion <-> meso-2,6-diaminopimelic acid dizwitterion in the intracellular. LL-2,6-Diaminoheptanedioate 2-epimerase (EC 5.1.1.7), encoded by HPGAM_02905.
- H(+) + meso-2,6-diaminopimelic acid dizwitterion <-> CO(2) + L-lysinium(1+) in the intracellular. meso-2,6-diaminoheptanedioate carboxy-lyase (L-lysine-forming) (EC 4.1.1.20), encoded by HPGAM_01625.
- succinate(2-) + (2S,6S)-2,6-diaminopimelic acid dizwitterion <-> N-(3-carboxylatopropionyl)-LL-2,6-diaminopimelate(2-) + H2O in the intracellular. N-Succinyl-LL-2,6-diaminoheptanedioate amidohydrolase (EC 3.5.1.18), encoded by HPGAM_01210.

Genes: HPGAM_06345, HPGAM_06160, HPGAM_04240, HPGAM_03825, HPGAM_02330, HPGAM_02600, HPGAM_03225, HPGAM_01210, HPGAM_02905, HPGAM_01625, HPGAM_07860

Subsystem: Lysine biosynthesis